BPE_RA7 (Devlin-Moyer/macaw): 3-hydroxypropanoate cycle
Organism: an organism or community that the file does not name
8 reactions and 20 genes.

- hydrogencarbonate + H+ <-> CO2 + H2O in the system. carbonate dehydratase;beta-carbonic anhydrase (EC 4.2.1.1), encoded by BP3425. PMID 2433278.
- (S)-malate + succinyl-CoA <-> (S)-malyl-CoA + succinate in the system. succinyl CoA:L-malate CoA transferase (EC 2.8.3.22), encoded by BP0438.
- (S)-malyl-CoA <-> acetyl-CoA + glyoxylate in the system. malyl-CoA lyase;malyl coenzyme A lyase;(S)-malyl-CoA lyase;L-malyl CoA lyase (EC 4.1.3.24), encoded by BP1348.
- acetyl-CoA + a [BCCP dimer]-N6-carboxybiotinyl-L-lysine -> malonyl-CoA + a [BCCP dimer]-N6-biotinyl-L-lysine in the system. acetyl/propionyl-coa carboxylase alpha chain;acetyl-CoA carboxylase;acetyl CoA carboxytransferase;acetyl-CoA carboxyltransferase;Biotin carboxylase;acetyl-CoA carboxytransferase, encoded by BP1910 or BP3591.
- ATP + hydrogencarbonate + a [BCCP dimer]-N6-biotinyl-L-lysine -> ADP + H+ + phosphate + a [BCCP dimer]-N6-carboxybiotinyl-L-lysine in the system. biotin carboxylase;Biotin carboxylase (EC 6.3.4.14), encoded by BP2996.
- 3-hydroxypropanoyl-CoA <-> acryloyl-CoA + H2O in the system. 3-hydroxypropionyl-CoA dehydratase;D-specific acryloyl-CoA hydratase (EC 4.2.1.116), encoded by BP0029 or BP0145 or BP0627 or BP0662 or BP1808 or BP2063 or BP2093 or BP3844.
- acryloyl-CoA + NADPH + H+ -> NADP+ + propanoyl-CoA in the system. acrylyl-CoA reductase (EC 1.3.1.84), encoded by BP0659 or BP0777 or BP2864.
- 3-oxopropanoate + NADPH + H+ -> 3-hydroxypropanoate + NADP+ in the system. malonic semialdehyde reductase;malonate semialdehyde reductase;3-hydroxypropionate:NADP+ oxidoreductase (EC 1.1.1.298), encoded by BP1241 or BP1917 or BP2038.

Genes: BP3425, BP1348, BP0438, BP1910, BP3591, BP0659, BP0777, BP2864, BP0029, BP0145, BP0627, BP0662, BP1808, BP2063, BP2093, BP3844, BP2996, BP1241, BP1917, BP2038